Limonene and pinene degradation in Limosilactobacillus reuteri
Subsystem of Lactobacillus reuteri strain M27U15 (Tjmoutinho/Lactobacillus), a genome-scale metabolic model of Limosilactobacillus reuteri. It holds 3 reactions and 2 genes.
The model file names no subsystems; reactions are grouped by the subsystem or pathway that their identifiers have in BiGG, VMH, KEGG or MetaCyc, so a group may be only a fragment of its pathway.

1. trans-2-Methyl-5-isopropylhexa-2,5-dienal dehydrogenase (rxn04271_c), EC 1.2.1.-
   H2O + NAD + trans-2-Methyl-5-isopropylhexa-2,5-dienal ⇌ NADH + 2 H+ + trans-2-Methyl-5-isopropylhexa-2,5-dienoic acid  (cytosol)
   Genes: 1598_._308_._peg_._147

2. cis-2-Methyl-5-isopropylhexa-2,5-dienal dehydrogenase (rxn04270_c), EC 1.2.1.-
   H2O + NAD + cis-2-Methyl-5-isopropylhexa-2,5-dienal ⇌ NADH + 2 H+ + cis-2-Methyl-5-isopropylhexa-2,5-dienoic acid  (cytosol)
   Genes: 1598_._308_._peg_._147

3. rxn04238 (rxn04238_c), EC 3.7.1.-
   H2O + 4-Isopropenyl-2-oxy-cyclohexanecarboxyl-CoA ⇌ H+ + 3-Isopropenylpimelyl-CoA  (cytosol)
   Genes: 1598_._308_._peg_._21

Genes: 1598_._308_._peg_._147, 1598_._308_._peg_._21